filtered-Reactions.tbl (DriesClose/Validation-PaRMMoSaHN): tunicamycin biosynthesis
Organism: an organism or community that the file does not name
15 reactions and 2 genes.

reaction | equation | compartment | EC | gene rule | PMID
Adenosine 5'-monophosphate phosphohydrolase | H2O + AMP → Phosphate + Adenosine | cytosol | 3.1.3.5 | MAHDIM_06510 or MAHDIM_08245 | -
Cytidine-5'-monophosphate phosphohydrolase | H2O + CMP → Phosphate + Cytidine | cytosol | 3.1.3.5 | MAHDIM_06510 or MAHDIM_08245 | -
Uridine 5'-monophosphate phosphohydrolase | H2O + UMP → Phosphate + Uridine | cytosol | 3.1.3.5 | MAHDIM_06510 or MAHDIM_08245 | -
Inosine 5'-monophosphate phosphohydrolase | H2O + IMP → Phosphate + Inosine | cytosol | 3.1.3.5 | MAHDIM_06510 or MAHDIM_08245 | -
Guanosine 5'-monophosphate phosphohydrolase | H2O + GMP → Phosphate + Guanosine | cytosol | 3.1.3.5 | MAHDIM_06510 or MAHDIM_08245 | -
Thymidylate 5'-phosphohydrolase | H2O + dTMP → Phosphate + Thymidine | cytosol | 3.1.3.5 | MAHDIM_06510 or MAHDIM_08245 | -
2'-Deoxycytidine 5'-monophosphate phosphohydrolase | H2O + dCMP → Phosphate + Deoxycytidine | cytosol | 3.1.3.5 | MAHDIM_06510 or MAHDIM_08245 | -
2'-Deoxyguanosine 5'-monophosphate phosphohydrolase | H2O + dGMP → Phosphate + Deoxyguanosine | cytosol | 3.1.3.5 | MAHDIM_06510 or MAHDIM_08245 | -
2'-Deoxyadenosine 5'-monophosphate phosphohydrolase | H2O + dAMP → Phosphate + Deoxyadenosine | cytosol | 3.1.3.5 | MAHDIM_06510 or MAHDIM_08245 | -
2'-Deoxyuridine 5'-monophosphate phosphohydrolase | H2O + dUMP → Phosphate + Deoxyuridine | cytosol | 3.1.3.5 | MAHDIM_06510 or MAHDIM_08245 | -
Nicotinamide ribonucleotide phosphohydrolase | H2O + Nicotinamide ribonucleotide → Phosphate + N-Ribosylnicotinamide | cytosol | 3.1.3.5 | MAHDIM_06510 or MAHDIM_08245 | -
Xanthosine 5'-phosphate phosphohydrolase | H2O + XMP → Phosphate + Xanthosine | cytosol | 3.1.3.5 | MAHDIM_06510 or MAHDIM_08245 | -
Nicotinate D-ribonucleotide phosphohydrolase | H2O + Nicotinate ribonucleotide → Phosphate + Nicotinate D-ribonucleoside | cytosol | 3.1.3.5 | MAHDIM_06510 or MAHDIM_08245 | -
5'-ribonucleotide phosphohydrolase | H2O + 5'-Ribonucleotide → Phosphate + H+ + Ribonucleoside | cytosol | 3.1.3.5 | MAHDIM_06510 or MAHDIM_08245 | -
5'-nucleotidase (dIMP) | H2O + dIMP → Phosphate + Deoxyinosine | cytosol | 3.1.3.5 | MAHDIM_06510 or MAHDIM_08245 | -